FNED7-bin-7_model_KBase_model (celawson87/reverseEcology): Cysteine and methionine metabolism
Organism: an organism or community that the file does not name
4 reactions and 3 genes.
The model file names no subsystems; reactions are grouped by the subsystem or pathway that their identifiers have in BiGG, VMH, KEGG or MetaCyc, so a group may be only a fragment of its pathway.

1. O Succinyl L homoserine succinate lyase deaminating 2 oxobutanoate forming, EC 2.5.1.48, 4.3.1.-
   H2O + O-Succinyl-L-homoserine -> NH3 + Succinate + H+ + 2-Oxobutyrate  (cytosol_0)
   Genes: FNED7-bin-7.genome.CDS.535

2. L-methionine:oxidized-thioredoxin S-oxidoreductase, EC 1.8.4.13, 1.8.4.14
   H2O + L-Methionine + trdox <-> L-Methionine S-oxide + trdrd  (cytosol_0)
   Genes: FNED7-bin-7.genome.CDS.538

3. 3-Mercaptolactate:NAD+ oxidoreductase, EC 1.1.1.27
   NAD + 3-Mercaptolactate <-> NADH + H+ + Mercaptopyruvate  (cytosol_0)
   Genes: FNED7-bin-7.genome.CDS.671

4. O-Acetyl-L-homoserine succinate-lyase (adding cysteine), EC 2.5.1.48
   L-Cysteine + O-Acetyl-L-homoserine <-> Acetate + H+ + Cystathionine  (cytosol_0)
   Genes: FNED7-bin-7.genome.CDS.535